Dino_base (Unsaif/metabolic_modelling_advancements): Nitrogen metabolism
Organism: an organism or community that the file does not name
9 reactions and 15 genes.
The model file names no subsystems; reactions are grouped by the subsystem or pathway that their identifiers have in BiGG, VMH, KEGG or MetaCyc, so a group may be only a fragment of its pathway.

1. Allantoinase, EC 3.5.2.5
   Allantoin + H2O => Allantoate + H+  (cytosol)
   Genes: WP_012178956.1 or WP_012179864.1

2. Carbamate kinase, EC 2.7.2.2
   ATP + CO2 + Ammonium <=> ADP + Carbamoyl phosphate + 2 H+  (cytosol)
   Genes: WP_012177112.1

3. L-glutamate ferredoxin oxidoreductase, EC 1.4.7.1
   2-Oxoglutarate + L-Glutamine + 2 H+ + 2 Reduced ferredoxin => 2 L-Glutamate + 2 Oxidized ferredoxin  (cytosol)
   Genes: WP_012176686.1

4. GLYCL 2, EC 2.1.2.10
   CO2 + 5,10-Methylenetetrahydrofolate + NADH + Ammonium => Glycine + NAD+ + 5,6,7,8-Tetrahydrofolate  (cytosol)
   Genes: WP_012178157.1 or WP_012178987.1 or WP_012179343.1

5. Carboxylic acid dissociation
   CO2 + H2O <=> Carbonic acid  (cytosol)
   Genes: WP_012179896.1

6. Ferredoxin-nitrate reductase, EC 1.7.7.2
   2 H+ + Nitrate + 2 Reduced ferredoxin => H2O + Nitrite + 2 Oxidized ferredoxin  (cytosol)
   Genes: WP_012178341.1

7. Nitrate reductase (Ubiquinol-8)
   Ubiquinol-8 [cytosol] + Nitrate [periplasm] => Ubiquinone-8 [cytosol] + H2O [periplasm] + Nitrite [periplasm]
   Genes: (WP_012179821.1 and WP_012179822.1 and WP_012179825.1) or (WP_012179821.1 and WP_012179822.1 and WP_012179823.1 and WP_012179824.1 and WP_012179825.1)

8. Nitrate reductase (Menaquinol-8) (periplasm), EC 1.7.99.4
   Menaquinol 8 [cytosol] + Nitrate [periplasm] => Menaquinone 8 [cytosol] + H2O [periplasm] + Nitrite [periplasm]
   Genes: WP_012179821.1 and WP_012179822.1 and WP_012179825.1

9. Ureidoglycolate hydrolase, EC 3.5.3.19
   2 H+ + H2O + (-)-Ureidoglycolate => CO2 + Glyoxylate + 2 Ammonium  (cytosol)
   Genes: WP_012179863.1

Genes: WP_012178956.1, WP_012179864.1, WP_012177112.1, WP_012176686.1, WP_012178157.1, WP_012178987.1, WP_012179343.1, WP_012179896.1, WP_012178341.1, WP_012179821.1, WP_012179822.1, WP_012179825.1, WP_012179823.1, WP_012179824.1, WP_012179863.1